One subsystem of KBase model GCF_000008485.1, a genome-scale metabolic model of Legionella pneumophila subsp. pneumophila str. Philadelphia 1: 18 reactions and 20 genes.
The model file names no subsystems; reactions are grouped by the subsystem or pathway that their identifiers have in BiGG, VMH, KEGG or MetaCyc, so a group may be only a fragment of its pathway.

1. ATP:pyruvate 2-O-phosphotransferase, EC 2.7.1.40
   ATP + Pyruvate ⇌ ADP + Phosphoenolpyruvate + H+  (cytosol)
   Genes: lpg0136

2. 2-phospho-D-glycerate hydro-lyase (phosphoenolpyruvate-forming), EC 4.2.1.11
   2-Phospho-D-glycerate ⇌ H2O + Phosphoenolpyruvate  (cytosol)
   Genes: lpg2037

3. D-Glyceraldehyde-3-phosphate:NAD+ oxidoreductase(phosphorylating), EC 1.2.1.12, 1.2.1.59
   NAD + Phosphate + Glyceraldehyde3-phosphate ⇌ NADH + H+ + 1,3-Bisphospho-D-glycerate  (cytosol)
   Genes: lpg0138

4. ATP:3-phospho-D-glycerate 1-phosphotransferase, EC 2.7.2.3
   ATP + 3-Phosphoglycerate ⇌ ADP + 1,3-Bisphospho-D-glycerate  (cytosol)
   Genes: lpg0137

5. 3-Phospho-D-glyceroyl phosphate phosphohydrolase, EC 3.6.1.7
   H2O + 1,3-Bisphospho-D-glycerate → Phosphate + H+ + 3-Phosphoglycerate  (cytosol)
   Genes: lpg1886

6. 2-Phospho-D-glycerate 2,3-phosphomutase, EC 5.4.2.1, 5.4.2.11, 5.4.2.12
   2-Phospho-D-glycerate ⇌ 3-Phosphoglycerate  (cytosol)
   Genes: lpg0501

7. D-glyceraldehyde-3-phosphate aldose-ketose-isomerase, EC 5.3.1.1
   Glyceraldehyde3-phosphate ⇌ Glycerone-phosphate  (cytosol)
   Genes: lpg2792

8. ATP:beta-D-glucose 6-phosphotransferase, EC 2.7.1.1, 2.7.1.2
   ATP + beta-D-Glucose ⇌ ADP + H+ + beta-D-Glucose 6-phosphate  (cytosol)
   Genes: lpg0419

9. beta-D-Glucose 6-phosphate ketol-isomerase, EC 5.3.1.9
   beta-D-Glucose 6-phosphate ⇌ D-fructose-6-phosphate  (cytosol)
   Genes: lpg0759

10. alpha-D-Glucose 6-phosphate ketol-isomerase, EC 5.1.3.15, 5.3.1.9
   D-glucose-6-phosphate ⇌ beta-D-Glucose 6-phosphate  (cytosol)
   Genes: lpg0759

11. Ethanol:NAD+ oxidoreductase, EC 1.1.1.1, 1.1.1.71
   NAD + Ethanol ⇌ NADH + H+ + Acetaldehyde  (cytosol)
   Genes: lpg2492 and lpg2250 and lpg0612

12. rxn00544, EC 4.1.1.1
   TPP + Acetaldehyde ⇌ 2-Hydroxyethyl-ThPP  (cytosol)
   Genes: lpg1155

13. 2-(alpha-Hydroxyethyl)thiamine diphosphate:lipoamide, EC 1.2.4.1
   Lipoamide + 2-Hydroxyethyl-ThPP ⇌ TPP + S-Acetyldihydrolipoamide  (cytosol)
   Genes: lpg1504

14. pyruvate:thiamin diphosphate acetaldehydetransferase (decarboxylating), EC 1.2.4.1, 2.2.1.6, 4.1.1.1
   Pyruvate + TPP + H+ → CO2 + 2-Hydroxyethyl-ThPP  (cytosol)
   Genes: lpg1155 or lpg1504

15. acetyl-CoA:enzyme N6-(dihydrolipoyl)lysine S-acetyltransferase, EC 2.3.1.12
   Acetyl-CoA + Dihydrolipoamide ⇌ CoA + S-Acetyldihydrolipoamide  (cytosol)
   Genes: lpg1503

16. Acetaldehyde:NAD+ oxidoreductase, EC 1.2.1.3, 1.2.1.5
   H2O + NAD + Acetaldehyde → NADH + Acetate + 2 H+  (cytosol)
   Genes: lpg0238 and lpg1381 and lpg2251

17. Acetate:CoA ligase (AMP-forming), EC 6.2.1.1
   ATP + CoA + Acetate ⇌ PPi + AMP + Acetyl-CoA + H+  (cytosol)
   Genes: lpg0127

18. alpha-D-Glucose 1-phosphate 1,6-phosphomutase, EC 5.4.2.2, 5.4.2.5
   Glucose-1-phosphate ⇌ D-glucose-6-phosphate  (cytosol)
   Genes: lpg2486

Subsystem: Glycolysis / Gluconeogenesis